PlantCoreMetabolism v2.0.0 (sshameer/Sorghum): serinebiosynthesis
Organism: an organism or community that the file does not name
3 reactions.

1. PGLYCDEHYDROG-RXN:Phosphoglycerate dehydrogenase, EC 1.1.1.95
   3-Phosphoglycerate + NAD <=> NADH + 3-P-HYDROXYPYRUVATE + H+  (plastid)

2. PSERTRANSAM-RXN:Phosphoserine aminotransferase, EC 2.6.1.52
   3-P-HYDROXYPYRUVATE + L-Glutamate <=> 2-KETOGLUTARATE + 3-P-SERINE  (plastid)

3. RXN0-5114:NIL, EC 3.1.3.3
   3-P-SERINE + H2O => Pi + L-Serine  (plastid)